A KEGG organism pathway
Organism: Zymomonas mobilis subsp. mobilis ATCC 10988 (Prokaryotes > Bacteria > Alphaproteobacteria > Zymomonas)
Genes are placed on KEGG's reference pathway by orthology. The organism may not use every step.

[Reactions]
L-Aspartate => 4-Phospho-L-aspartate. ATP + L-Aspartate <=> ADP + 4-Phospho-L-aspartate (R00480, EC 2.7.2.4). Catalysed by aspartate kinase: Zmob_1486.
Sulfate => Adenylyl sulfate. ATP + Sulfate <=> Diphosphate + Adenylyl sulfate (R00529, EC 2.7.7.4). Catalysed by sulfate adenylyltransferase subunit 1: Zmob_1195; sulfate adenylyltransferase subunit 2: Zmob_1194.
Pyruvate + L-Aspartate 4-semialdehyde => (2S,4S)-4-Hydroxy-2,3,4,5-tetrahydrodipicolinate. L-Aspartate 4-semialdehyde + Pyruvate <=> (2S,4S)-4-Hydroxy-2,3,4,5-tetrahydrodipicolinate + H2O (R10147, EC 4.3.3.7). Catalysed by 4-hydroxy-tetrahydrodipicolinate synthase: Zmob_1304, Zmob_0566.
(2S,4S)-4-Hydroxy-2,3,4,5-tetrahydrodipicolinate => 2,3,4,5-Tetrahydrodipicolinate. 2,3,4,5-Tetrahydrodipicolinate + NAD+ + H2O <=> (2S,4S)-4-Hydroxy-2,3,4,5-tetrahydrodipicolinate + NADH + H+ (R04198, EC 1.17.1.8). Catalysed by 4-hydroxy-tetrahydrodipicolinate reductase: Zmob_0578.
(2S,4S)-4-Hydroxy-2,3,4,5-tetrahydrodipicolinate => 2,3,4,5-Tetrahydrodipicolinate. 2,3,4,5-Tetrahydrodipicolinate + NADP+ + H2O <=> (2S,4S)-4-Hydroxy-2,3,4,5-tetrahydrodipicolinate + NADPH + H+ (R04199, EC 1.17.1.8). Catalysed by 4-hydroxy-tetrahydrodipicolinate reductase: Zmob_0578.

[Other genes on the map]
Zmob_1700: aspartate-semialdehyde dehydrogenase [K00133; EC 1.2.1.11]

The pathway described above: Monobactam biosynthesis - Zymomonas mobilis subsp. mobilis ATCC 10988
KEGG pathway zmm00261
Class: Metabolism > Biosynthesis of other secondary metabolites
